Lactobacillus plantarum strain NCU116 (Tjmoutinho/Lactobacillus): Folate biosynthesis
Organism: Lactiplantibacillus plantarum
10 reactions and 8 genes.
The model file names no subsystems; reactions are grouped by the subsystem or pathway that their identifiers have in BiGG, VMH, KEGG or MetaCyc, so a group may be only a fragment of its pathway.

reaction | equation | compartment | EC | gene rule | PMID
2-amino-4-hydroxy-6-(D-erythro-1,2,3-trihydroxypropyl)-7,8-dihydropteridine glycolaldehyde-lyase | Dihydroneopterin ⇌ Glycolaldehyde + 6-hydroxymethyl dihydropterin | cytosol | 4.1.2.25 | 1590_._269_._peg_._1441 | -
ATP:2-amino-4-hydroxy-6-hydroxymethyl-7,8-dihydropteridine 6'-pyrophosphotransferase | ATP + 6-hydroxymethyl dihydropterin ⇌ AMP + H+ + 2-Amino-4-hydroxy-6-hydroxymethyl-7-8-dihydropteridinediphosphate | cytosol | 2.7.6.3 | 1590_._269_._peg_._1442 | -
2-amino-4-hydroxy-6-hydroxymethyl-7,8-dihydropteridine-diphosphate:4-aminobenzoate 2-amino-4-hydroxydihydropteridine-6-methenyltransferase | ABEE + 2-Amino-4-hydroxy-6-hydroxymethyl-7-8-dihydropteridinediphosphate → PPi + H+ + Dihydropteroate | cytosol | 2.5.1.15 | 1590_._269_._peg_._1446 or 1590_._269_._peg_._2567 | -
2-amino-4-hydroxy-6-hydroxymethyl-7,8-dihydropteridine:4-aminobenzoate 2-amino-4-hydroxydihydropteridine-6-methenyltransferase | ABEE + 6-hydroxymethyl dihydropterin ⇌ H2O + Dihydropteroate | cytosol | 2.5.1.15 | 1590_._269_._peg_._1446 or 1590_._269_._peg_._2567 | -
7,8-dihydropteroate:L-glutamate ligase (ADP-forming) | ATP + L-Glutamate + Dihydropteroate → ADP + Phosphate + H+ + Dihydrofolate | cytosol | 6.3.2.12, 6.3.2.17 | (1590_._269_._peg_._1444 or 1590_._269_._peg_._2258) and (1590_._269_._peg_._1444 or 1590_._269_._peg_._2258) | -
GTP 8,9-hydrolase | H2O + GTP → Formamidopyrimidine nucleoside triphosphate | cytosol | 3.5.4.16 | 1590_._269_._peg_._1443 or 1590_._269_._peg_._1418 | -
formamidopyrimidine nucleoside triphosphate amidohydrolase | H2O + Formamidopyrimidine nucleoside triphosphate ⇌ Formate + H+ + 2,5-Diaminopyrimidine nucleoside triphosphate | cytosol | 3.5.4.16 | 1590_._269_._peg_._1443 or 1590_._269_._peg_._1418 | -
2,5-Diaminopyrimidine nucleoside triphosphate mutase | 2,5-Diaminopyrimidine nucleoside triphosphate ⇌ 2,5-Diamino-6-(5'-triphosphoryl-3',4'-trihydroxy-2'-oxopentyl)- amino-4-oxopyrimidine | cytosol | 3.5.4.16 | 1590_._269_._peg_._1443 or 1590_._269_._peg_._1418 | -
2-Amino-4-hydroxy-6-(erythro-1,2,3-trihydroxypropyl) dihydropteridine triphosphate hydrolase | 2,5-Diamino-6-(5'-triphosphoryl-3',4'-trihydroxy-2'-oxopentyl)- amino-4-oxopyrimidine → H2O + 7,8-Dihydroneopterin 3'-triphosphate | cytosol | 3.5.4.16 | 1590_._269_._peg_._1443 or 1590_._269_._peg_._1418 | -
Tetrahydrofolate:L-glutamate gamma-ligase (ADP-forming) | ATP + L-Glutamate + Tetrahydrofolate → ADP + Phosphate + H+ + THF-L-glutamate | cytosol | 6.3.2.17 | (1590_._269_._peg_._1444 or 1590_._269_._peg_._2258) and (1590_._269_._peg_._1444 or 1590_._269_._peg_._2258) | -

Genes: 1590_._269_._peg_._1446, 1590_._269_._peg_._2567, 1590_._269_._peg_._1441, 1590_._269_._peg_._1443, 1590_._269_._peg_._1418, 1590_._269_._peg_._1442, 1590_._269_._peg_._1444, 1590_._269_._peg_._2258